Pathway: Biosynthesis of cofactors - Bacillus inaquosorum (part 2 of 2)
KEGG pathway biq01240
Organism: Bacillus inaquosorum (Prokaryotes > Bacteria > Bacilli > Bacillus)
The steps and any description are KEGG's general ones. This genome's genes are matched to them by orthology.

[Molybdenum cofactor biosynthesis, GTP => molybdenum cofactor (module M00880, complete in this genome)]
(2) (8S)-3',8-Cyclo-7,8-dihydroguanosine 5'-triphosphate => Precursor Z. (8S)-3',8-Cyclo-7,8-dihydroguanosine 5'-triphosphate + H2O <=> Precursor Z + Diphosphate (R11372, EC 4.6.1.17). Catalysed by cyclic pyranopterin monophosphate synthase: AN935_03110.
(3) Precursor Z => Molybdopterin. Precursor Z + 2 Thiocarboxy-[sulfur-carrier protein] <=> Molybdopterin + 2 Sulfur-carrier protein (R09395, EC 2.8.1.12). Catalysed by molybdopterin synthase catalytic subunit: AN935_07465.
(4) Molybdopterin => Adenylated molybdopterin. ATP + Molybdopterin <=> Diphosphate + Adenylated molybdopterin (R09726, EC 2.7.7.75). Catalysed by molybdopterin adenylyltransferase: AN935_14755.
(5) Adenylated molybdopterin => Molybdoenzyme molybdenum cofactor. Adenylated molybdopterin + Molybdate <=> Molybdoenzyme molybdenum cofactor + AMP + H2O (R09735, EC 2.10.1.1). Catalysed by molybdopterin molybdotransferase: AN935_07455.

[Adenine ribonucleotide biosynthesis, IMP => ADP,ATP (module M00049, complete in this genome)]
(1) IMP => N6-(1,2-Dicarboxyethyl)-AMP. GTP + IMP + L-Aspartate <=> GDP + Orthophosphate + N6-(1,2-Dicarboxyethyl)-AMP (R01135, EC 6.3.4.4). Catalysed by adenylosuccinate synthase: AN935_20590.
(2) N6-(1,2-Dicarboxyethyl)-AMP => AMP. N6-(1,2-Dicarboxyethyl)-AMP <=> Fumarate + AMP (R01083, EC 4.3.2.2). Catalysed by adenylosuccinate lyase: AN935_03305.
(3) AMP => ADP. ATP + AMP <=> 2 ADP (R00127, EC 2.7.4.3). Catalysed by adenylate kinase: AN935_00695.
(4) ADP => ATP. ATP + NDP <=> ADP + Nucleoside triphosphate (R00331, EC 2.7.4.6). Catalysed by nucleoside-diphosphate kinase: AN935_11070.

[Lipoic acid biosynthesis, animals and bacteria, octanoyl-ACP => dihydrolipoyl-H => dihydrolipoyl-E2 (module M00883, complete in this genome)]
(1) Octanoyl-[acp] => [Glycine cleavage system H]-N6-octanoyl-L-lysine. Octanoyl-[acp] + Glycine cleavage system H <=> [Glycine cleavage system H]-N6-octanoyl-L-lysine + Acyl-carrier protein (R12428, EC 2.3.1.181). Catalysed by lipoyl(octanoyl) transferase: AN935_12130.
(2) [Glycine cleavage system H]-N6-octanoyl-L-lysine => Dihydrolipoylprotein. [Glycine cleavage system H]-N6-octanoyl-L-lysine + [Fe-S] cluster scaffold protein carrying a [4Fe-4S]2+ cluster + 2 S-Adenosyl-L-methionine + 2 Reduced [2Fe-2S] ferredoxin + 8 H+ <=> Dihydrolipoylprotein + [Fe-S] cluster scaffold protein + 2 Hydrogen sulfide + 4 Fe2+ + 2 L-Methionine + 2 5'-Deoxyadenosine + 2 Oxidized [2Fe-2S] ferredoxin (R12424, EC 2.8.1.8). Catalysed by lipoyl synthase: AN935_16220.
(3) Dihydrolipoylprotein => Enzyme N6-(dihydrolipoyl)lysine. Dihydrolipoylprotein + Lipoyl-carrier protein E2 <=> Glycine cleavage system H + Enzyme N6-(dihydrolipoyl)lysine (R12432, EC 2.3.1.204). Catalysed by lipoyl-[GcvH]:protein N-lipoyltransferase: AN935_19065.

[Heme biosynthesis, plants and bacteria, glutamate => heme (module M00121, partly present)]
(1) L-Glutamate => L-Glutamyl-tRNA(Glu). tRNA(Glu) + L-Glutamate + ATP <=> L-Glutamyl-tRNA(Glu) + Diphosphate + AMP (R05578, EC 6.1.1.24). Catalysed by nondiscriminating glutamyl-tRNA synthetase: AN935_00465.
(2) L-Glutamyl-tRNA(Glu) => (S)-4-Amino-5-oxopentanoate. Reaction R04109 (AN935_14070), as in step 1 of module M00926.
(3) (S)-4-Amino-5-oxopentanoate => 5-Aminolevulinate. Reaction R02272 (AN935_04525, AN935_14045), as in step 2 of module M00926.
(4) 5-Aminolevulinate => Porphobilinogen. Reaction R00036 (AN935_14050), as in step 3 of module M00926.
(5) Porphobilinogen => Hydroxymethylbilane. Reaction R00084 (AN935_14060), as in step 4 of module M00926.
(6) Hydroxymethylbilane => Uroporphyrinogen III. Reaction R03165 (AN935_06345, AN935_14055, AN935_01685), as in step 5 of module M00926.
(7) Uroporphyrinogen III => Coproporphyrinogen III. Reaction R03197 (AN935_05280), as in step 6 of module M00926.
(8) Coproporphyrinogen III => Protoporphyrinogen IX. Coproporphyrinogen III + 2 S-Adenosyl-L-methionine <=> Protoporphyrinogen IX + 2 CO2 + 2 L-Methionine + 2 5'-Deoxyadenosine (R06895, EC 1.3.98.3). Catalysed by oxygen-independent coproporphyrinogen III oxidase: AN935_05130, AN935_12630.
(9) Protoporphyrinogen IX => Protoporphyrin. Protoporphyrinogen IX + 3 Oxygen <=> Protoporphyrin + 3 Hydrogen peroxide (R03222, EC 1.3.3.4). Catalysed by protoporphyrinogen/coproporphyrinogen III oxidase: AN935_05290.
(10) Protoporphyrin => Heme. Protoporphyrin + Fe2+ <=> Heme + 2 H+ (R00310, EC 4.98.1.1). Catalysed by protoporphyrin/coproporphyrin ferrochelatase: AN935_05285.

[Pimeloyl-ACP biosynthesis, BioC-BioH pathway, malonyl-ACP => pimeloyl-ACP (module M00572, partly present)]
(1) Malonyl-[acyl-carrier protein] => Malonyl-[acp] methyl ester. Reaction R09543. No gene is listed for this step.
(2) Malonyl-[acp] methyl ester => 3-Ketoglutaryl-[acp] methyl ester. Malonyl-[acp] methyl ester + Malonyl-[acyl-carrier protein] <=> 3-Ketoglutaryl-[acp] methyl ester + CO2 + Acyl-carrier protein (R10115, EC 2.3.1.179). Catalysed by 3-oxoacyl-[acyl-carrier-protein] synthase II: AN935_05885.
(3) 3-Ketoglutaryl-[acp] methyl ester => 3-Hydroxyglutaryl-[acp] methyl ester. 3-Ketoglutaryl-[acp] methyl ester + NADPH + H+ <=> 3-Hydroxyglutaryl-[acp] methyl ester + NADP+ (R10116, EC 1.1.1.100). Catalysed by 3-oxoacyl-[acyl-carrier protein] reductase: AN935_02920, AN935_06200, AN935_08305, fabG (AN935_08790), fabG (AN935_14735), AN935_16540, AN935_16915.
(4) 3-Hydroxyglutaryl-[acp] methyl ester => Enoylglutaryl-[acp] methyl ester. 3-Hydroxyglutaryl-[acp] methyl ester <=> Enoylglutaryl-[acp] methyl ester + H2O (R10117, EC 4.2.1.59). Catalysed by 3-hydroxyacyl-[acyl-carrier-protein] dehydratase: AN935_02085, AN935_18345.
(5) Enoylglutaryl-[acp] methyl ester => Glutaryl-[acp] methyl ester. Enoylglutaryl-[acp] methyl ester + NADPH + H+ <=> Glutaryl-[acp] methyl ester + NADP+ (R10118, EC 1.3.1.10). Catalysed by enoyl-[acyl-carrier protein] reductase I: AN935_06085.
(6) Glutaryl-[acp] methyl ester => 3-Ketopimeloyl-[acp] methyl ester. Glutaryl-[acp] methyl ester + Malonyl-[acyl-carrier protein] <=> 3-Ketopimeloyl-[acp] methyl ester + CO2 + Acyl-carrier protein (R10119, EC 2.3.1.179). Catalysed by 3-oxoacyl-[acyl-carrier-protein] synthase II: AN935_05885.
(7) 3-Ketopimeloyl-[acp] methyl ester => 3-Hydroxypimeloyl-[acp] methyl ester. 3-Ketopimeloyl-[acp] methyl ester + NADPH + H+ <=> 3-Hydroxypimeloyl-[acp] methyl ester + NADP+ (R10120, EC 1.1.1.100). Catalysed by 3-oxoacyl-[acyl-carrier protein] reductase: AN935_02920, AN935_06200, AN935_08305, fabG, AN935_16540, AN935_16915.
(8) 3-Hydroxypimeloyl-[acp] methyl ester => Enoylpimeloyl-[acp] methyl ester. 3-Hydroxypimeloyl-[acp] methyl ester <=> Enoylpimeloyl-[acp] methyl ester + H2O (R10121, EC 4.2.1.59). Catalysed by 3-hydroxyacyl-[acyl-carrier-protein] dehydratase: AN935_02085, AN935_18345.
(9) Enoylpimeloyl-[acp] methyl ester => Pimeloyl-[acyl-carrier protein] methyl ester. Enoylpimeloyl-[acp] methyl ester + NADPH + H+ <=> Pimeloyl-[acyl-carrier protein] methyl ester + NADP+ (R10122, EC 1.3.1.10). Catalysed by enoyl-[acyl-carrier protein] reductase I: AN935_06085.
(10) Pimeloyl-[acyl-carrier protein] methyl ester => Pimeloyl-[acyl-carrier protein]. Reaction R09725. No gene is listed for this step.

[De novo pyrimidine biosynthesis, glutamine (+ PRPP) => UMP (module M00051, partly present)]
(1) L-Glutamine => Carbamoyl phosphate. 2 ATP + L-Glutamine + HCO3- + H2O <=> 2 ADP + Orthophosphate + L-Glutamate + Carbamoyl phosphate (R00575, EC 6.3.5.5). Catalysed by carbamoyl-phosphate synthase large subunit: AN935_05835, AN935_08110; carbamoyl-phosphate synthase small subunit: AN935_05830, AN935_08105.
(2) Carbamoyl phosphate => N-Carbamoyl-L-aspartate. Carbamoyl phosphate + L-Aspartate <=> Orthophosphate + N-Carbamoyl-L-aspartate (R01397, EC 2.1.3.2). Catalysed by aspartate carbamoyltransferase catalytic subunit: AN935_08095.
(3) N-Carbamoyl-L-aspartate => (S)-Dihydroorotate. (S)-Dihydroorotate + H2O <=> N-Carbamoyl-L-aspartate (R01993, EC 3.5.2.3). Catalysed by dihydroorotase: AN935_08100.
(4) (S)-Dihydroorotate => Orotate. (S)-Dihydroorotate + NAD+ <=> Orotate + H+ + NADH (R01869, EC 1.3.1.14). Catalysed by dihydroorotate dehydrogenase electron transfer subunit: AN935_08115; dihydroorotate dehydrogenase (NAD+) catalytic subunit: AN935_08120.
(5) Orotate + 5-Phospho-alpha-D-ribose 1-diphosphate => Orotidine 5'-phosphate. Orotidine 5'-phosphate + Diphosphate <=> Orotate + 5-Phospho-alpha-D-ribose 1-diphosphate (R01870, EC 2.4.2.10). Catalysed by orotate phosphoribosyltransferase: AN935_08130.
(6) Orotidine 5'-phosphate => UMP. Orotidine 5'-phosphate <=> UMP + CO2 (R00965, EC 4.1.1.23). Catalysed by orotidine-5'-phosphate decarboxylase: AN935_08125.

[C1-unit interconversion, prokaryotes (module M00140, partly present)]
(1) Tetrahydrofolate => 5,10-Methylenetetrahydrofolate. 5,10-Methylenetetrahydrofolate + Glycine + H2O <=> Tetrahydrofolate + L-Serine (R00945, EC 2.1.2.1). Catalysed by glycine hydroxymethyltransferase: AN935_18675.
(2) 5,10-Methylenetetrahydrofolate <=> 5,10-Methenyltetrahydrofolate. 5,10-Methylenetetrahydrofolate + NADP+ <=> 5,10-Methenyltetrahydrofolate + NADPH (R01220, EC 1.5.1.5). Catalysed by methylenetetrahydrofolate dehydrogenase (NADP+) / methenyltetrahydrofolate cyclohydrolase: AN935_12020.
(3) 5,10-Methenyltetrahydrofolate <=> 10-Formyltetrahydrofolate. 5,10-Methenyltetrahydrofolate + H2O <=> 10-Formyltetrahydrofolate + H+ (R01655, EC 3.5.4.9). Catalysed by methylenetetrahydrofolate dehydrogenase (NADP+) / methenyltetrahydrofolate cyclohydrolase: AN935_12020.
(4) 10-Formyltetrahydrofolate => Tetrahydrofolate. Reaction R00943. No gene is listed for this step.

[Further reactions]
* 4-Hydroxy-3-polyprenylbenzoate => 2-Polyprenylphenol. 2-Polyprenylphenol + CO2 <=> 4-Hydroxy-3-polyprenylbenzoate (R04985, EC 4.1.1.98). Catalysed by flavin prenyltransferase: AN935_01875.
* 2-Methoxy-6-all-trans-polyprenyl-1,4-benzoquinol => 5-Methoxy-2-methyl-3-(all-trans-polyprenyl)benzene-1,4-diol. S-Adenosyl-L-methionine + 2-Methoxy-6-all-trans-polyprenyl-1,4-benzoquinol <=> S-Adenosyl-L-homocysteine + 5-Methoxy-2-methyl-3-(all-trans-polyprenyl)benzene-1,4-diol (R09737, EC 2.1.1.201). Catalysed by demethylmenaquinone methyltransferase / 2-methoxy-6-polyprenyl-1,4-benzoquinol methylase: AN935_11080.
* Cob(II)yrinate a,c diamide => Adenosyl cobyrinate a,c diamide. 2 ATP + 2 Cob(II)yrinate a,c diamide + [Reduced NADPH---hemoprotein reductase] <=> 2 Triphosphate + 2 Adenosyl cobyrinate a,c diamide + [Oxidized NADPH---hemoprotein reductase] (R12184, EC 2.5.1.17). Catalysed by cob(I)alamin adenosyltransferase: AN935_16665.
* D-Fructose 6-phosphate => D-Mannose 6-phosphate. D-Mannose 6-phosphate <=> D-Fructose 6-phosphate (R00772, EC 5.3.1.8). Catalysed by mannose-6-phosphate isomerase: AN935_03045, AN935_06220, AN935_18050.
* D-Glucose 1-phosphate => UDP-glucose. UTP + D-Glucose 1-phosphate <=> Diphosphate + UDP-glucose (R00289, EC 2.7.7.9). Catalysed by UTP--glucose-1-phosphate uridylyltransferase: AN935_09485, AN935_17960.
* UDP-glucose => UDP-glucuronate. UDP-glucose + H2O + 2 NAD+ <=> UDP-glucuronate + 2 NADH + 2 H+ (R00286, EC 1.1.1.22). Catalysed by UDPglucose 6-dehydrogenase: AN935_17895, AN935_18255.
* 2-Oxo-3-hydroxy-4-phosphobutanoate <=> O-Phospho-4-hydroxy-L-threonine. O-Phospho-4-hydroxy-L-threonine + 2-Oxoglutarate <=> 2-Oxo-3-hydroxy-4-phosphobutanoate + L-Glutamate (R05085, EC 2.6.1.52). Catalysed by phosphoserine aminotransferase: AN935_05230.
* Thiamin monophosphate => Thiamine. Thiamin monophosphate + H2O <=> Thiamine + Orthophosphate (R02135, EC 3.1.3.1). Catalysed by alkaline phosphatase: AN935_02980, AN935_03485, AN935_04920.
* Thiamine => Thiamin diphosphate. ATP + Thiamine <=> AMP + Thiamin diphosphate (R00619, EC 2.7.6.2). Catalysed by thiamine pyrophosphokinase: AN935_08250.
* Pimelate => Pimeloyl-CoA. ATP + Pimelate + CoA <=> AMP + Diphosphate + Pimeloyl-CoA (R03209, EC 6.2.1.14). Catalysed by 6-carboxyhexanoate--CoA ligase: AN935_15135.
* Phosphoenolpyruvate => (2R)-O-Phospho-3-sulfolactate. (2R)-O-Phospho-3-sulfolactate <=> Sulfite + Phosphoenolpyruvate (R07476, EC 4.4.1.19). Catalysed by phosphosulfolactate synthase: AN935_05675.
* (2R)-O-Phospho-3-sulfolactate => (2R)-3-Sulfolactate. (2R)-O-Phospho-3-sulfolactate + H2O <=> (2R)-3-Sulfolactate + Orthophosphate (R05789, EC 3.1.3.71). Catalysed by 2-phosphosulfolactate phosphatase: AN935_05670.
* 3-Aminopropanal => beta-Alanine. 3-Aminopropanal + NAD+ + H2O <=> beta-Alanine + NADH + H+ (R00904, EC 1.2.1.3). Catalysed by aldehyde dehydrogenase (NAD+): AN935_10235, AN935_19215, AN935_19665, AN935_20295.
* 8-Amino-7-(carboxyamino)nonanoate => Dethiobiotin. 8-Amino-7-(carboxyamino)nonanoate + ATP <=> Dethiobiotin + ADP + Orthophosphate (R12934, EC 6.3.3.3). Catalysed by dethiobiotin synthetase: AN935_15120.
* [Lipoyl-carrier protein E2]-N6-octanoyl-L-lysine => Enzyme N6-(dihydrolipoyl)lysine. [Lipoyl-carrier protein E2]-N6-octanoyl-L-lysine + [Fe-S] cluster scaffold protein carrying a [4Fe-4S]2+ cluster + 2 S-Adenosyl-L-methionine + 2 Reduced [2Fe-2S] ferredoxin + 8 H+ <=> Enzyme N6-(dihydrolipoyl)lysine + [Fe-S] cluster scaffold protein + 2 Hydrogen sulfide + 4 Fe2+ + 2 L-Methionine + 2 5'-Deoxyadenosine + 2 Oxidized [2Fe-2S] ferredoxin (R12423, EC 2.8.1.8). Catalysed by lipoyl synthase: AN935_16220.
* D-Ribose 5-phosphate + D-Glyceraldehyde 3-phosphate + L-Glutamine => Pyridoxal phosphate. D-Ribose 5-phosphate + D-Glyceraldehyde 3-phosphate + L-Glutamine <=> Pyridoxal phosphate + L-Glutamate + 3 H2O + Orthophosphate (R10089, EC 4.3.3.6). Catalysed by pyridoxal 5'-phosphate synthase pdxS subunit: AN935_00025; pyridoxal 5'-phosphate synthase pdxT subunit: AN935_00030.
* 4-Amino-4-deoxychorismate => 4-Aminobenzoate. 4-Amino-4-deoxychorismate <=> 4-Aminobenzoate + Pyruvate (R05553, EC 4.1.3.38). Catalysed by 4-amino-4-deoxychorismate lyase: AN935_00380.
* Phylloquinone => Phylloquinol. Phylloquinone + NADH + H+ <=> Phylloquinol + NAD+ (R03816, EC 1.6.5.2). Catalysed by NAD(P)H dehydrogenase (quinone): AN935_04720.
* Heme => Heme O. Heme + H2O + trans,trans-Farnesyl diphosphate <=> Heme O + Diphosphate (R07411, EC 2.5.1.141). Catalysed by heme o synthase: AN935_06260, AN935_07775.
* Heme O => Heme A. Heme O + H2O + 2 Acceptor <=> Heme A + 2 Reduced acceptor (R07412, EC 1.17.99.9). Catalysed by heme a synthase: AN935_07770.
* GTP => 7,8-Dihydroneopterin 3'-triphosphate. GTP + H2O <=> 7,8-Dihydroneopterin 3'-triphosphate + Formate (R00424, EC 3.5.4.16). Catalysed by GTP cyclohydrolase IA: AN935_11095; GTP cyclohydrolase IB: AN935_01715.
* 7,8-Dihydroneopterin 3'-triphosphate => 6-Pyruvoyltetrahydropterin. 7,8-Dihydroneopterin 3'-triphosphate <=> 6-Pyruvoyltetrahydropterin + Triphosphate (R04286, EC 4.2.3.12). Catalysed by 6-pyruvoyltetrahydropterin/6-carboxytetrahydropterin synthase: AN935_07155.
* 4-Methyl-5-(2-phosphooxyethyl)thiazole + 4-Amino-5-hydroxymethyl-2-methylpyrimidine diphosphate => Thiamin monophosphate. 4-Amino-5-hydroxymethyl-2-methylpyrimidine diphosphate + 4-Methyl-5-(2-phosphooxyethyl)thiazole <=> Diphosphate + Thiamin monophosphate (R03223, EC 2.5.1.3). Catalysed by thiamine-phosphate pyrophosphorylase: thiE.
* Menaquinone => Menaquinol. Menaquinone + H+ + NADH <=> Menaquinol + NAD+ (R02964, EC 1.6.5.2). Catalysed by NAD(P)H dehydrogenase (quinone): AN935_04720.
* NAD+ => NADP+. ATP + NAD+ <=> ADP + NADP+ (R00104, EC 2.7.1.23). Catalysed by NAD+ kinase: ppnK (AN935_06030), ppnK (AN935_14795).
* Dihydrofolate <=> Folate. Dihydrofolate + NAD+ <=> Folate + NADH + H+ (R02235, EC 1.5.1.3). Catalysed by dihydrofolate reductase: AN935_10600.
* Folate => Tetrahydrofolate. Tetrahydrofolate + 2 NAD+ <=> Folate + 2 NADH + 2 H+ (R00937, EC 1.5.1.3). Catalysed by dihydrofolate reductase: AN935_10600.
* Tetrahydrofolate <=> THF-L-glutamate. ATP + Tetrahydrofolate + L-Glutamate <=> ADP + Orthophosphate + THF-L-glutamate (R00942, EC 6.3.2.17). Catalysed by dihydrofolate synthase / folylpolyglutamate synthase: AN935_14020.
* Folate => Tetrahydrofolate. Tetrahydrofolate + 2 NADP+ <=> Folate + 2 NADPH + 2 H+ (R00940, EC 1.5.1.3). Catalysed by dihydrofolate reductase: AN935_10600.
* Dihydrofolate <=> Folate. Dihydrofolate + NADP+ <=> Folate + NADPH + H+ (R02236, EC 1.5.1.3). Catalysed by dihydrofolate reductase: AN935_10600.
* Thiamine => 5-(2-Hydroxyethyl)-4-methylthiazole + 4-Amino-5-hydroxymethyl-2-methylpyrimidine. Thiamine + H2O <=> 4-Amino-5-hydroxymethyl-2-methylpyrimidine + 5-(2-Hydroxyethyl)-4-methylthiazole + H+ (R02133, EC 3.5.99.2). Catalysed by thiaminase (transcriptional activator TenA): AN935_06050.
* 4-Amino-5-hydroxymethyl-2-methylpyrimidine => 4-Amino-2-methyl-5-(phosphooxymethyl)pyrimidine. ATP + 4-Amino-5-hydroxymethyl-2-methylpyrimidine <=> ADP + 4-Amino-2-methyl-5-(phosphooxymethyl)pyrimidine (R03471, EC 2.7.1.49). Catalysed by hydroxymethylpyrimidine/phosphomethylpyrimidine kinase: AN935_06080.
* 5-(2-Hydroxyethyl)-4-methylthiazole => 4-Methyl-5-(2-phosphooxyethyl)thiazole. ATP + 5-(2-Hydroxyethyl)-4-methylthiazole <=> ADP + 4-Methyl-5-(2-phosphooxyethyl)thiazole (R04448, EC 2.7.1.50). Catalysed by hydroxyethylthiazole kinase: AN935_19375.
* Enzyme N6-(dihydrolipoyl)lysine <=> Enzyme N6-(lipoyl)lysine. Enzyme N6-(dihydrolipoyl)lysine + NAD+ <=> Enzyme N6-(lipoyl)lysine + NADH + H+ (R07618, EC 1.8.1.4). Catalysed by dihydrolipoyl dehydrogenase: acoL (AN935_04205), AN935_07625, AN935_11880.
* Pyridoxal <=> Pyridoxal phosphate. ATP + Pyridoxal <=> ADP + Pyridoxal phosphate (R00174, EC 2.7.1.35). Catalysed by pyridoxine kinase: AN935_19230.
* L-Methionine => S-Adenosyl-L-methionine. Orthophosphate + Diphosphate + S-Adenosyl-L-methionine <=> ATP + L-Methionine + H2O (R00177, EC 2.5.1.6). Catalysed by S-adenosylmethionine synthetase: AN935_15300.
* Nicotinate => Nicotinate D-ribonucleotide. Nicotinate D-ribonucleotide + Diphosphate + ADP + Orthophosphate <=> Nicotinate + 5-Phospho-alpha-D-ribose 1-diphosphate + ATP + H2O + H+ (R01724, EC 6.3.4.21). Catalysed by nicotinate phosphoribosyltransferase: AN935_15935.
* Cob(I)alamin => Cobamide coenzyme. ATP + Cob(I)alamin <=> Triphosphate + Cobamide coenzyme (R01492, EC 2.5.1.17). Catalysed by cob(I)alamin adenosyltransferase: AN935_16665.
* Pyridoxine <=> Pyridoxine phosphate. ATP + Pyridoxine <=> ADP + Pyridoxine phosphate (R01909, EC 2.7.1.35). Catalysed by pyridoxine kinase: AN935_19230.
* L-Cysteine => [Enzyme]-S-sulfanylcysteine. [Enzyme]-cysteine + L-Cysteine <=> [Enzyme]-S-sulfanylcysteine + L-Alanine (R07460, EC 2.8.1.7). Catalysed by cysteine desulfurase: AN935_13450, AN935_13650, AN935_14820.
* Octanoic acid => [Lipoyl-carrier protein E2]-N6-octanoyl-L-lysine. ATP + Octanoic acid + Lipoyl-carrier protein E2 <=> [Lipoyl-carrier protein E2]-N6-octanoyl-L-lysine + AMP + Diphosphate (R12429, EC 6.3.1.20). Catalysed by lipoate---protein ligase: AN935_05345.
* 7,8-Dihydrobiopterin => Tetrahydrobiopterin. Tetrahydrobiopterin + NADP+ <=> 7,8-Dihydrobiopterin + NADPH + H+ (R11765, EC 1.5.1.3). Catalysed by dihydrofolate reductase: AN935_10600.
* THF-polyglutamate <=> THF-polyglutamate. ATP + THF-polyglutamate(n) + L-Glutamate <=> ADP + Orthophosphate + THF-polyglutamate(n+1) (R04241, EC 6.3.2.17). Catalysed by dihydrofolate synthase / folylpolyglutamate synthase: AN935_14020.

[Modules complete in this genome]
* Riboflavin biosynthesis, plants and bacteria, GTP => riboflavin/FMN/FAD (M00125)
* Tetrahydrofolate biosynthesis, GTP => THF (M00126)
* Adenine ribonucleotide biosynthesis, IMP => ADP,ATP (M00049)
* Pyrimidine ribonucleotide biosynthesis, UMP => UDP/UTP,CDP/CTP (M00052)
* NAD biosynthesis, aspartate => quinolinate => NAD (M00115)
* Menaquinone biosynthesis, chorismate (+ polyprenyl-PP) => menaquinol (M00116)
* Pantothenate biosynthesis, valine/L-aspartate => pantothenate (M00119)
* Coenzyme A biosynthesis, pantothenate => CoA (M00120)
* Biotin biosynthesis, pimeloyl-ACP/CoA => biotin (M00123)
* Biotin biosynthesis, BioW pathway, pimelate => pimeloyl-CoA => biotin (M00577)
* Siroheme biosynthesis, glutamyl-tRNA => siroheme (M00846)
* Lipoic acid biosynthesis, animals and bacteria, octanoyl-ACP => dihydrolipoyl-H => dihydrolipoyl-E2 (M00883)
* Molybdenum cofactor biosynthesis, GTP => molybdenum cofactor (M00880)
* Heme biosynthesis, bacteria, glutamyl-tRNA => coproporphyrin III => heme (M00926)
* Pyridoxal phosphate biosynthesis, R5P + glyceraldehyde-3P + glutamine => pyridoxal-P (M00916)
* Thiamine biosynthesis, prokaryotes, AIR (+ DXP/glycine) => TMP/TPP (M00895)
